Pathway: Porphyrin metabolism - Neisseria meningitidis G2136 (serogroup B)
KEGG pathway nmd00860
Organism: Neisseria meningitidis G2136 (serogroup B) (Prokaryotes > Bacteria > Betaproteobacteria > Neisseria)
Projected from a reference pathway through KEGG orthologs, so not all of it need apply to this organism.
Only part of this genome's gene assignments is listed here.
Class: Metabolism > Metabolism of cofactors and vitamins

## Heme biosynthesis, plants and bacteria, glutamate => heme (module M00121, complete in this genome)
Step 1: L-Glutamate => L-Glutamyl-tRNA(Glu). tRNA(Glu) + L-Glutamate + ATP <=> L-Glutamyl-tRNA(Glu) + Diphosphate + AMP (R05578, EC 6.1.1.17). Catalysed by glutamyl-tRNA synthetase: gltX (NMBG2136_0003).
Step 2: L-Glutamyl-tRNA(Glu) => (S)-4-Amino-5-oxopentanoate. L-Glutamyl-tRNA(Glu) + NADPH + H+ <=> (S)-4-Amino-5-oxopentanoate + tRNA(Glu) + NADP+ (R04109, EC 1.2.1.70). Catalysed by glutamyl-tRNA reductase: hemA (NMBG2136_0512).
Step 3: (S)-4-Amino-5-oxopentanoate => 5-Aminolevulinate. 5-Aminolevulinate <=> (S)-4-Amino-5-oxopentanoate (R02272, EC 5.4.3.8). Catalysed by glutamate-1-semialdehyde 2,1-aminomutase: hemL (NMBG2136_0355).
Step 4: 5-Aminolevulinate => Porphobilinogen. Reaction R00036.
Step 5: Porphobilinogen => Hydroxymethylbilane. 4 Porphobilinogen + H2O <=> Hydroxymethylbilane + 4 Ammonia (R00084, EC 2.5.1.61). Catalysed by hydroxymethylbilane synthase: hemC (NMBG2136_0475).
Step 6: Hydroxymethylbilane => Uroporphyrinogen III. Hydroxymethylbilane <=> Uroporphyrinogen III + H2O (R03165, EC 4.2.1.75). Catalysed by uroporphyrinogen-III synthase: NMBG2136_0728.
Step 7: Uroporphyrinogen III => Coproporphyrinogen III. Uroporphyrinogen III <=> Coproporphyrinogen III + 4 CO2 (R03197, EC 4.1.1.37). Catalysed by uroporphyrinogen decarboxylase: hemE (NMBG2136_0731).
Step 8: Coproporphyrinogen III => Protoporphyrinogen IX. Coproporphyrinogen III + 2 S-Adenosyl-L-methionine <=> Protoporphyrinogen IX + 2 CO2 + 2 L-Methionine + 2 5'-Deoxyadenosine (R06895, EC 1.3.98.3). Catalysed by oxygen-independent coproporphyrinogen III oxidase: hemN (NMBG2136_1722).
Step 9: Protoporphyrinogen IX => Protoporphyrin. Protoporphyrinogen IX + 3 Acceptor <=> Protoporphyrin + 3 Reduced acceptor (R12605, EC 1.3.99.-). Catalysed by protoporphyrinogen IX oxidase: NMBG2136_1788.
Step 10: Protoporphyrin => Heme. Protoporphyrin + Fe2+ <=> Heme + 2 H+ (R00310, EC 4.98.1.1). Catalysed by protoporphyrin/coproporphyrin ferrochelatase: hemH (NMBG2136_0665).

## Siroheme biosynthesis, glutamyl-tRNA => siroheme (module M00846, partly present)
Step 1: L-Glutamyl-tRNA(Glu) => (S)-4-Amino-5-oxopentanoate. Reaction R04109 (hemA), as in step 2 of module M00121.
Step 2: (S)-4-Amino-5-oxopentanoate => 5-Aminolevulinate. Reaction R02272 (hemL), as in step 3 of module M00121.
Step 3: 5-Aminolevulinate => Porphobilinogen. Reaction R00036.
Step 4: Porphobilinogen => Hydroxymethylbilane. Reaction R00084 (hemC), as in step 5 of module M00121.
Step 5: Hydroxymethylbilane => Uroporphyrinogen III. Reaction R03165 (NMBG2136_0728), as in step 6 of module M00121.
Step 6: Uroporphyrinogen III => Precorrin 2. 2 S-Adenosyl-L-methionine + Uroporphyrinogen III <=> 2 S-Adenosyl-L-homocysteine + Precorrin 2 (R03194, EC 2.1.1.107). Catalysed by uroporphyrin-III C-methyltransferase / precorrin-2 dehydrogenase / sirohydrochlorin ferrochelatase: cysG (NMBG2136_1080).
Step 7: Precorrin 2 => Sirohydrochlorin. Precorrin 2 + NAD+ <=> Sirohydrochlorin + NADH + H+ (R03947, EC 1.3.1.76). Catalysed by uroporphyrin-III C-methyltransferase / precorrin-2 dehydrogenase / sirohydrochlorin ferrochelatase: cysG.
Step 8: Sirohydrochlorin => Siroheme. Siroheme + 2 H+ <=> Fe2+ + Sirohydrochlorin (R02864, EC 4.99.1.4). Catalysed by uroporphyrin-III C-methyltransferase / precorrin-2 dehydrogenase / sirohydrochlorin ferrochelatase: cysG.

## Further reactions
- Coproporphyrin III => Fe-coproporphyrin III. Fe-coproporphyrin III + 2 H+ <=> Coproporphyrin III + Fe2+ (R11329, EC 4.99.1.9). Catalysed by protoporphyrin/coproporphyrin ferrochelatase: hemH.
- Uroporphyrinogen I => Coproporphyrinogen I. Uroporphyrinogen I <=> Coproporphyrinogen I + 4 CO2 (R04972, EC 4.1.1.37). Catalysed by uroporphyrinogen decarboxylase: hemE.
- Fe2+ => Fe3+. Oxygen + 4 Fe2+ + 4 H+ <=> 4 Fe3+ + 2 H2O (R00078, EC 1.16.3.1). Catalysed by bacterioferritin: bfrB (NMBG2136_1091), bfrA (NMBG2136_1092).

## Modules complete in this genome
- Heme biosynthesis, plants and bacteria, glutamate => heme (M00121)
